bin5.mdl (vicru93/Community-scale-metabolic-modelling-in-AD): Histidine metabolism
Organism: an organism or community that the file does not name
11 reactions and 2 genes.
The model file names no subsystems; reactions are grouped by the subsystem or pathway that their identifiers have in BiGG, VMH, KEGG or MetaCyc, so a group may be only a fragment of its pathway.

1. Imidazole acetaldehyde:NAD+ oxidoreductase (rxn02853_c0), EC 1.2.1.3
   H2O + NAD + Imidazole acetaldehyde → NADH + 2 H+ + 4-Imidazoleacetate  (cytosol)
   Genes: bin5.fa_assembly.RAST.CDS.126 and bin5.fa_assembly.RAST.CDS.126_mRNA

2. 1-(5-phospho-D-ribosyl)-ATP:diphosphate phospho-alpha-D-ribosyl-transferase (rxn00789_c0), EC 2.4.2.17
   ATP + PRPP → Phosphoribosyl-ATP + PPi + H+  (cytosol)

3. Phosphoribosyl-ATP pyrophosphohydrolase (rxn02834_c0), EC 3.6.1.31
   H2O + Phosphoribosyl-ATP → PPi + 2 H+ + Phosphoribosyl-AMP  (cytosol)

4. 1-(5-phospho-D-ribosyl)-AMP 1,6-hydrolase (rxn02835_c0), EC 3.5.4.19
   Phosphoribosyl-AMP + H2O → phosphoribosylformiminoaicar-phosphate  (cytosol)

5. N-(5'-Phospho-D-ribosylformimino)-5-amino-1- (5''-phospho-D-ribosyl)-4-imidazolecarboxamide ketol-isomerase (rxn03175_c0), EC 5.3.1.16
   H+ + phosphoribosylformiminoaicar-phosphate → phosphoribulosylformimino-AICAR-phosphate  (cytosol)

6. Imidazole-glycerol-3-phosphate synthase (rxn03135_c0), EC 4.3.2.10, 2.4.2.-, 4.1.3.-
   L-Glutamine + phosphoribulosylformimino-AICAR-phosphate → D-erythro-imidazol-glycerol-phosphate + AICAR + L-Glutamate + 2 H+  (cytosol)

7. 5-Amino-2-oxopentanoate:2-oxoglutarate aminotransferase (rxn02320_c0), EC 2.6.1.9
   imidazole acetol-phosphate + L-Glutamate → L-histidinol-phosphate + 2-Oxoglutarate  (cytosol)

8. L-Histidinol-phosphate phosphohydrolase (rxn02160_c0), EC 3.1.3.15
   H2O + L-histidinol-phosphate → L-Histidinol + Phosphate  (cytosol)

9. L-Histidinol:NAD+ oxidoreductase (rxn02159_c0), EC 1.1.1.23
   NAD + L-Histidinol → L-Histidinal + NADH + H+  (cytosol)

10. L-Histidinal:NAD+ oxidoreductase (rxn00863_c0), EC 1.1.1.23
   H2O + NAD + L-Histidinal → NADH + 2 H+ + L-Histidine  (cytosol)

11. D-erythro-1-(Imidazol-4-yl)glycerol 3-phosphate hydro-lyase (rxn02473_c0), EC 4.2.1.19
   D-erythro-imidazol-glycerol-phosphate → H2O + imidazole acetol-phosphate  (cytosol)